One subsystem of AGORA2 Escherichia coli KTE201, a genome-scale metabolic model of Escherichia coli KTE201, version 2.01: 26 reactions and 28 genes.

reaction | equation | compartment | EC | gene rule | PMID
Amylomaltase (maltotriose) | Maltose + maltotriose -> D-glucose + Maltotetraose | cytosol | 2.4.1.25 | A15C_RS15670 | -
beta-glucosidase (methyl-alpha-D-glucoside) | H2O + alpha-Methyl-D-glucoside <-> D-glucose + methanol | cytosol | 3.2.1.21 | WP_000871498.1 | -
beta-glucosidase | H2O + beta-Methylglucoside <-> D-glucose + methanol | cytosol | 3.2.1.21 | WP_000871498.1 | -
Maltose phosphorylase | Maltose + phosphate <-> beta D-Glucose 1-phosphate + D-glucose | cytosol | 2.4.1.8 | A15C_RS06390 and A15C_RS06390 | -
alpha,alpha-Trehalose:orthophosphate beta-D-glucosyltransferase | phosphate + Trehalose <-> beta D-Glucose 1-phosphate + D-glucose | cytosol | 2.4.1.64 | A15C_RS06390 and A15C_RS06390 | -
Sucrose:sucrose 1F-beta-D-fructosyltransferase | 2 Sucrose <-> 1F-beta-D-Fructosylsucrose + D-glucose | cytosol | - | A15C_RS09035 or WP_001304764.1 | -
Amylomaltase (maltotetraose) | Maltose + Maltotetraose -> D-glucose + maltopentaose | cytosol | 2.4.1.25 | A15C_RS15670 | -
Amylomaltase (maltopentaose) | Maltose + maltopentaose -> D-glucose + Maltohexaose | cytosol | 2.4.1.25 | A15C_RS15670 | -
Amylomaltase (maltohexaose) | Maltose + Maltohexaose -> D-glucose + maltoheptaose | cytosol | 2.4.1.25 | A15C_RS15670 | -
Maltodextrin phosphorylase (maltoheptaose) | maltoheptaose + phosphate <-> D-Glucose 1-phosphate + Maltohexaose | cytosol | 2.4.1.1 | WP_000081882.1 or A15C_RS15665 | -
3 phospho D glyceroyl phosphate alpha D glucose 1 phosphate 6 phosphotransferase | 3-Phospho-D-glyceroyl phosphate + D-Glucose 1-phosphate -> 3-Phospho-D-glycerate + Alpha-D-Glucose 1,6-bisphosphate | cytosol | - | A15C_RS12975 | -
D Glucose 1 phosphate D glucose 1 phosphate 6 phosphotransferase irreversible | 2 D-Glucose 1-phosphate + H+ -> Alpha-D-Glucose 1,6-bisphosphate + D-glucose | cytosol | - | WP_001297976.1 | -
Maltodextrin phosphorylase (maltopentaose) | maltopentaose + phosphate <-> D-Glucose 1-phosphate + Maltotetraose | cytosol | 2.4.1.1 | WP_000081882.1 or A15C_RS15665 | -
Maltodextrin phosphorylase (maltohexaose) | Maltohexaose + phosphate <-> D-Glucose 1-phosphate + maltopentaose | cytosol | 2.4.1.1 | WP_000081882.1 or A15C_RS15665 | -
1,4-beta-D-Glucan glucohydrolase | cellobiose + H2O -> 2 D-glucose | cytosol | 3.2.1.21 | WP_000871498.1 | -
beta-glucoside kinase, cellobiose kinase | ATP + cellobiose -> 6-Phospho-beta-D-glucosyl-(1,4)-D-glucose + ADP + H+ | cytosol | - | WP_001116601.1 or A15C_RS07780 | -
glycogen synthase (ADPGlc) | ADP alpha-D-glucoside(2-) -> ADP + Glycogen + H+ | cytosol | 2.4.1.21 | A15C_RS15570 | -
glycogen phosphorylase | Glycogen + phosphate -> D-Glucose 1-phosphate | cytosol | - | (A15C_RS15665 or WP_000081882.1) or (A15C_RS15575 or WP_000993444.1) | -
Alpha-Glucosidase | H2O + Maltose -> 2 D-glucose | cytosol | 3.2.1.20 | WP_000695438.1 or A15C_RS11295 | -
maltose-6-phosphate hydrolase | H2O + Maltose 6-phosphate -> D-Glucose 6-phosphate + D-glucose | cytosol | 3.2.1.122 | - | -
alpha,alpha-trehalose-phosphate synthase (UDP-forming) | D-Glucose 6-phosphate + UDPglucose -> H+ + alpha,alpha-Trehalose 6-phosphate + UDP | cytosol | 2.4.1.15 | A15C_RS03630 | -
trehalose-6-phosphate hydrolase | H2O + alpha,alpha-Trehalose 6-phosphate -> D-Glucose 6-phosphate + D-glucose | cytosol | 3.2.1.93 | A15C_RS22380 | -
trehalose-phosphatase | H2O + alpha,alpha-Trehalose 6-phosphate -> phosphate + Trehalose | cytosol | 3.1.3.12 | A15C_RS03625 | -
Alpha, Alpha-Trehalase | H2O + Trehalose -> 2 D-glucose | cytosol | 3.2.1.28 | (WP_000934214.1 or A15C_RS06990 or WP_000841742.1) or A15C_RS15095 or (WP_000945903.1 or A15C_RS04970) | -
maltose O-acetyltransferase | Acetyl-CoA + Maltose <-> Acetyl-maltose + CoA | cytosol | 2.3.1.79 | A15C_RS11020 or WP_000102539.1 | -
UDPglucose Pyrophosphohydrolase | H2O + UDPglucose -> D-Glucose 1-phosphate + 2 H+ + UMP | cytosol | 3.6.1.45, 3.6.1.8, 3.6.1.9 | A15C_RS10915 | -

Subsystem: Starch and sucrose metabolism